GCA_013009555.1 (dienerlab/2026_strain_course): UDP-N-acetyl-D-glucosamine biosynthesis I
Organism: an organism or community that the file does not name
6 reactions and 4 genes.

1. D-glucose-6-phosphate aldose-ketose-isomerase, EC 5.3.1.9
   D-glucose-6-phosphate ⇌ D-fructose-6-phosphate  (cytosol)
   Genes: CP046176_1_3127 or CP046176_1_4494 or CP046176_1_523
   KEGG R00771; MetaNetX MNXR106678

2. L-glutamine:D-fructose-6-phosphate isomerase (deaminating), EC 2.6.1.16
   L-Glutamine + D-fructose-6-phosphate ⇌ L-Glutamate + D-Glucosamine phosphate  (cytosol)
   Genes: CP046176_1_3032
   KEGG R00768; MetaNetX MNXR106675

3. L-glutamine:D-fructose-6-phosphate isomerase (deaminating), EC 2.6.1.16
   L-Glutamine + 6-O-phosphonato-beta-D-fructofuranose ⇌ L-Glutamate + D-Glucosamine phosphate  (cytosol)
   Genes: CP046176_1_3032

4. beta-D-Glucose 6-phosphate ketol-isomerase, EC 5.3.1.9
   beta-D-Glucose 6-phosphate ⇌ D-fructose-6-phosphate  (cytosol)
   Genes: CP046176_1_3127 or CP046176_1_4494 or CP046176_1_523

5. alpha-D-Glucose 6-phosphate ketol-isomerase, EC 5.3.1.9
   D-glucose-6-phosphate ⇌ beta-D-Glucose 6-phosphate  (cytosol)
   Genes: CP046176_1_3127 or CP046176_1_4494 or CP046176_1_523

6. alpha-D-Glucose 6-phosphate ketol-isomerase, EC 5.3.1.9
   6-O-phosphonato-alpha-D-glucopyranose ⇌ 6-O-phosphonato-beta-D-fructofuranose  (cytosol)
   Genes: CP046176_1_3127 or CP046176_1_4494 or CP046176_1_523

Genes: CP046176_1_3032, CP046176_1_3127, CP046176_1_4494, CP046176_1_523